Path2Models BMID000000140312: Biotin metabolism
Organism: Brachyspira hyodysenteriae (strain ATCC 49526 / WA1)
11 reactions and 13 genes.
The model assigns no subsystems; reactions are grouped by the KEGG pathway of their KEGG reaction, so a group may be only a fragment of its pathway. Arrows are two-way because the pipeline did not curate directions.

- H(+) + AMP + Holo-[carboxylase] <=> biotinyl-5'-AMP + Apo-[carboxylase] in the intracellular. Biotinyl-5'-AMP:apo-[carboxylase] ligase (AMP-forming) (EC 6.3.4.10, 6.3.4.11, 6.3.4.15, 6.3.4.9), encoded by BHWA1_02063 or BHWA1_02567. KEGG R05145.
- H(+) + ATP + biotin <=> diphosphate(3-) + biotinyl-5'-AMP in the intracellular. biotin:CoA ligase (AMP-forming) (EC 6.2.1.11, 6.3.4.10, 6.3.4.11, 6.3.4.15, 6.3.4.9), encoded by BHWA1_02063 or BHWA1_02567. KEGG R01074.
- 2 H(+) + dethiobiotin(1-) + 2 S-adenosyl-L-methionine + 2 e(-) + a sulfur acceptor <=> biotin + 2 5'-deoxyadenosine + 2 L-methionine zwitterion in the intracellular. dethiobiotin:sulfur sulfurtransferase (EC 2.8.1.6), encoded by BHWA1_00056 or BHWA1_02062. KEGG R01078.
- 3 H(+) + dethiobiotin(1-) + ADP + phosphate <=> 7,8-diaminononanoate cation + CO(2) + ATP in the intracellular. 7,8-Diaminononanoate:carbon-dioxide cyclo-ligase (EC 6.3.3.3), encoded by BHWA1_02061 or MetaCyc_GJI7_2048_MONOMER. KEGG R03182.
- CO(2) + holo-[acyl-carrier protein] + 3-Ketopimeloyl-[acp] methyl ester <=> carboxyacetyl-[acyl-carrier protein] + Glutaryl-[acp] methyl ester in the intracellular. glutaryl-[acp]-methyl-ester:malonyl-[acyl-carrier protein] C-acyltransferase (decarboxylating) (EC 2.3.1.179, 2.3.1.41), encoded by BHWA1_00292 or BHWA1_02642. KEGG R10119.
- CO(2) + holo-[acyl-carrier protein] + 3-Ketoglutaryl-[acp] methyl ester <=> carboxyacetyl-[acyl-carrier protein] + Malonyl-[acp] methyl ester in the intracellular. malonyl-[acyl-carrier protein]-methyl-ester:malonyl-[acyl-carrier protein] C-acyltransferase (EC 2.3.1.179, 2.3.1.41), encoded by BHWA1_00292 or BHWA1_02642. KEGG R10115.
- 8-amino-7-oxononanoic acid zwitterion + S-adenosyl-L-methionine <=> 7,8-diaminononanoate cation + S-adenosyl-4-methylthio-2-oxobutanoate in the intracellular. S-Adenosyl-L-methionine:8-amino-7-oxononanoate aminotransferase (EC 2.6.1.62), encoded by BHWA1_02060 or MetaCyc_GJI7_2047_MONOMER. KEGG R03231.
- H(+) + NADPH + 3-Ketoglutaryl-[acp] methyl ester <=> NADP(+) + 3-Hydroxyglutaryl-[acp] methyl ester in the intracellular. 3-hydroxyglutaryl-[acp]-methyl-ester:NADP+ oxidoreductase (EC 1.1.1.100), encoded by BHWA1_00294 or BHWA1_02644. KEGG R10116.
- H2O + Enoylglutaryl-[acp] methyl ester <=> 3-Hydroxyglutaryl-[acp] methyl ester in the intracellular. 3-hydroxyglutaryl-[acp]-methyl-ester hydro-lyase (EC 4.2.1.59), encoded by BHWA1_02155. KEGG R10117.
- H(+) + NADPH + 3-Ketopimeloyl-[acp] methyl ester <=> NADP(+) + 3-Hydroxypimeloyl-[acp] methyl ester in the intracellular. 3-hydroxypimeloyl-[acp]-methyl-ester:NADP+ oxidoreductase (EC 1.1.1.100), encoded by BHWA1_00294 or BHWA1_02644. KEGG R10120.
- H2O + Enoylpimeloyl-[acp] methyl ester <=> 3-Hydroxypimeloyl-[acp] methyl ester in the intracellular. 3-hydroxypimeloyl-[acp]-methyl-ester hydro-lyase (EC 4.2.1.59), encoded by BHWA1_02155. KEGG R10121.